A KEGG organism pathway
Organism: Kolteria novifilia (Prokaryotes > Bacteria > Planctomycetota > Kolteria)
The steps and any description are KEGG's general ones. This genome's genes are matched to them by orthology.
Only part of this genome's gene assignments is listed here.

[Reaction sequence 1]
1. UMP <=> UDP. ATP + UMP <=> ADP + UDP (R00158, EC 2.7.4.22). Catalysed by uridylate kinase: pyrH (Pan216_12140).
2. UDP <=> UTP. ATP + UDP <=> ADP + UTP (R00156, EC 2.7.4.6). Catalysed by nucleoside-diphosphate kinase: ndk (Pan216_36240).
3. UTP => CTP. ATP + UTP + Ammonia <=> ADP + Orthophosphate + CTP (R00571, EC 6.3.4.2). Catalysed by CTP synthase: pyrG (Pan216_55150). Alternatively: ATP + UTP + L-Glutamine + H2O <=> ADP + Orthophosphate + CTP + L-Glutamate (R00573, EC 6.3.4.2). Catalysed by CTP synthase: pyrG.
4. CTP <=> CDP. ATP + CDP <=> ADP + CTP (R00570, EC 2.7.4.6). Catalysed by nucleoside-diphosphate kinase: ndk.

[Reaction sequence 2 (genes listed for only part of it)]
1. IMP => N6-(1,2-Dicarboxyethyl)-AMP. GTP + IMP + L-Aspartate <=> GDP + Orthophosphate + N6-(1,2-Dicarboxyethyl)-AMP (R01135, EC 6.3.4.4). Catalysed by adenylosuccinate synthase: purA (Pan216_40680).
2. N6-(1,2-Dicarboxyethyl)-AMP => AMP. N6-(1,2-Dicarboxyethyl)-AMP <=> Fumarate + AMP (R01083, EC 4.3.2.2). Catalysed by adenylosuccinate lyase: purB (Pan216_49610).
3. AMP <=> ADP. Reaction R00127 or R00333.
4. ADP <=> ATP. ATP + NDP <=> ADP + Nucleoside triphosphate (R00331, EC 2.7.4.6). Catalysed by nucleoside-diphosphate kinase: ndk.

[Reaction sequence 3]
1. ADP => dADP. dADP + Thioredoxin disulfide + H2O <=> Thioredoxin + ADP (R02017, EC 1.17.4.1). Catalysed by ribonucleoside-diphosphate reductase alpha chain: nrdJ (Pan216_14610).
2. dADP <=> dATP. ATP + dADP <=> ADP + dATP (R01137, EC 2.7.4.6). Catalysed by nucleoside-diphosphate kinase: ndk.
3. New starting compound: GDP => dGDP. dGDP + Thioredoxin disulfide + H2O <=> GDP + Thioredoxin (R02019, EC 1.17.4.1). Catalysed by ribonucleoside-diphosphate reductase alpha chain: nrdJ.
4. dGDP <=> dGTP. ATP + dGDP <=> ADP + dGTP (R01857, EC 2.7.4.6). Catalysed by nucleoside-diphosphate kinase: ndk.
5. New starting compound: CDP => dCDP. dCDP + Thioredoxin disulfide + H2O <=> Thioredoxin + CDP (R02024, EC 1.17.4.1). Catalysed by ribonucleoside-diphosphate reductase alpha chain: nrdJ.
6. dCDP <=> dCTP. ATP + dCDP <=> ADP + dCTP (R02326, EC 2.7.4.6). Catalysed by nucleoside-diphosphate kinase: ndk.
7. New starting compound: UDP <=> dUDP. dUDP + Thioredoxin disulfide + H2O <=> Thioredoxin + UDP (R02018, EC 1.17.4.1). Catalysed by ribonucleoside-diphosphate reductase alpha chain: nrdJ.
8. dUDP <=> dUTP. ATP + dUDP <=> ADP + dUTP (R02331, EC 2.7.4.6). Catalysed by nucleoside-diphosphate kinase: ndk.

[Reaction sequence 4 (genes listed for only part of it)]
1. UDP <=> dUDP. Reaction R02018 (nrdJ), as in step 7 of reaction sequence 3.
2. dUDP <=> dUTP. Reaction R02331 (ndk), as in step 8 of reaction sequence 3.
3. dUTP => dUMP. Reaction R02100.
4. dUMP => dTMP. 5,10-Methylenetetrahydrofolate + dUMP + NADPH + H+ <=> Tetrahydrofolate + dTMP + NADP+ (R06613, EC 2.1.1.148). Catalysed by thymidylate synthase (FAD): thyX (Pan216_34210).
5. dTMP => dTDP. ATP + dTMP <=> ADP + dTDP (R02094, EC 2.7.4.9). Catalysed by dTMP kinase: tmk (Pan216_47260).
6. dTDP <=> dTTP. ATP + dTDP <=> ADP + dTTP (R02093, EC 2.7.4.6). Catalysed by nucleoside-diphosphate kinase: ndk.

[Reaction sequence 5 (genes listed for only part of it)]
1. IMP => Xanthosine 5'-phosphate. Reaction R01130.
2. Xanthosine 5'-phosphate => GMP. ATP + Xanthosine 5'-phosphate + Ammonia <=> AMP + Diphosphate + GMP (R01230, EC 6.3.5.2). Catalysed by GMP synthase (glutamine-hydrolysing): guaA_2 (Pan216_34120). Alternatively: ATP + Xanthosine 5'-phosphate + L-Glutamine + H2O <=> AMP + Diphosphate + GMP + L-Glutamate (R01231, EC 6.3.5.2). Catalysed by GMP synthase (glutamine-hydrolysing): guaA_2.
3. GMP <=> GDP. ATP + GMP <=> ADP + GDP (R00332, EC 2.7.4.8). Catalysed by guanylate kinase: gmk_1 (Pan216_15030), gmk_2 (Pan216_51450).
4. GDP <=> GTP. ATP + GDP <=> ADP + GTP (R00330, EC 2.7.4.6). Catalysed by nucleoside-diphosphate kinase: ndk.

[Reaction sequence 6 (genes listed for only part of it)]
1. GMP => Guanosine. GMP + H2O <=> Guanosine + Orthophosphate (R01227, EC 3.1.3.5). Catalysed by 5'-nucleotidase: nagD (Pan216_41760); 5'/3'-nucleotidase: surE_1 (Pan216_22230), surE_2 (Pan216_34100).
2. Guanosine <=> Guanine. Guanosine + Orthophosphate <=> Guanine + alpha-D-Ribose 1-phosphate (R02147, EC 2.4.2.1). Catalysed by purine-nucleoside phosphorylase: punA_1 (Pan216_34240), punA_2 (Pan216_57920).
3. Guanine => Xanthine. Guanine + H2O <=> Xanthine + Ammonia (R01676, EC 3.5.4.3). Catalysed by guanine deaminase: guaD_3 (Pan216_49680).
4. Xanthine => Urate. Reaction R02103 or R02107.

[Further reactions]
* IMP => Inosine. IMP + H2O <=> Inosine + Orthophosphate (R01126, EC 3.1.3.5). Catalysed by 5'-nucleotidase: nagD; 5'/3'-nucleotidase: surE_1, surE_2.
* AMP => Adenosine. AMP + H2O <=> Adenosine + Orthophosphate (R00183, EC 3.1.3.5). Catalysed by 5'-nucleotidase: nagD; 5'/3'-nucleotidase: surE_1, surE_2.
* Inosine <=> Hypoxanthine. Inosine + Orthophosphate <=> Hypoxanthine + alpha-D-Ribose 1-phosphate (R01863, EC 2.4.2.1). Catalysed by purine-nucleoside phosphorylase: punA_1, punA_2.
* Adenine <=> AMP. AMP + Diphosphate <=> Adenine + 5-Phospho-alpha-D-ribose 1-diphosphate (R00190, EC 2.4.2.7). Catalysed by adenine phosphoribosyltransferase: apt (Pan216_57870).
* Adenine => Hypoxanthine. Adenine + H2O <=> Hypoxanthine + Ammonia (R01244, EC 3.5.4.2). Catalysed by adenine deaminase: adeC (Pan216_58100).
* Hypoxanthine => IMP. IMP + Diphosphate <=> Hypoxanthine + 5-Phospho-alpha-D-ribose 1-diphosphate (R01132, EC 2.4.2.8). Catalysed by hypoxanthine phosphoribosyltransferase: hpt (Pan216_43480).
* dGMP => Deoxyguanosine. dGMP + H2O <=> Deoxyguanosine + Orthophosphate (R01968, EC 3.1.3.5). Catalysed by 5'-nucleotidase: nagD; 5'/3'-nucleotidase: surE_1, surE_2.
* Deoxyguanosine <=> Guanine. Deoxyguanosine + Orthophosphate <=> Guanine + 2-Deoxy-D-ribose 1-phosphate (R01969, EC 2.4.2.1). Catalysed by purine-nucleoside phosphorylase: punA_1, punA_2.
* Guanine => GMP. GMP + Diphosphate <=> Guanine + 5-Phospho-alpha-D-ribose 1-diphosphate (R01229, EC 2.4.2.8). Catalysed by hypoxanthine phosphoribosyltransferase: hpt.
* dGMP <=> dGDP. ATP + dGMP <=> ADP + dGDP (R02090, EC 2.7.4.8). Catalysed by guanylate kinase: gmk_1, gmk_2.
* Cytosine => Uracil. Cytosine + H2O <=> Uracil + Ammonia (R00974, EC 3.5.4.1). Catalysed by cytosine/creatinine deaminase: tadA_2 (Pan216_52220).
* UMP => Uridine. UMP + H2O <=> Uridine + Orthophosphate (R00963, EC 3.1.3.5, 3.1.3.-). Catalysed by 5'-nucleotidase: nagD; 5'/3'-nucleotidase: surE_1, surE_2; pyrimidine 5'-nucleotidase: yjjG (Pan216_36650).
* CMP => Cytidine. CMP + H2O <=> Cytidine + Orthophosphate (R00511, EC 3.1.3.5, 3.1.3.-). Catalysed by 5'-nucleotidase: nagD; 5'/3'-nucleotidase: surE_1, surE_2; pyrimidine 5'-nucleotidase: yjjG.
* CMP <=> CDP. ATP + CMP <=> ADP + CDP (R00512, EC 2.7.4.25). Catalysed by CMP/dCMP kinase: cmk (Pan216_53920).
* dCTP => dCMP. dCTP + H2O <=> dCMP + Diphosphate (R01668, EC 3.6.1.12). Catalysed by dCTP diphosphatase: Pan216_14820.
* dUMP => dUDP. ATP + dUMP <=> ADP + dUDP (R02098, EC 2.7.4.9). Catalysed by dTMP kinase: tmk.
* dUMP => Deoxyuridine. dUMP + H2O <=> Deoxyuridine + Orthophosphate (R02102, EC 3.1.3.5, 3.1.3.-). Catalysed by 5'-nucleotidase: nagD; 5'/3'-nucleotidase: surE_1, surE_2; pyrimidine 5'-nucleotidase: yjjG.
* dCMP => Deoxycytidine. dCMP + H2O <=> Deoxycytidine + Orthophosphate (R01664, EC 3.1.3.5, 3.1.3.-). Catalysed by 5'-nucleotidase: nagD; 5'/3'-nucleotidase: surE_1, surE_2; pyrimidine 5'-nucleotidase: yjjG.
* dCMP <=> dCDP. ATP + dCMP <=> ADP + dCDP (R01665, EC 2.7.4.25). Catalysed by CMP/dCMP kinase: cmk.
* dCTP => dUTP. dCTP + H2O <=> dUTP + Ammonia (R02325, EC 3.5.4.13). Catalysed by dCTP deaminase: dcd_1 (Pan216_04600), dcd_2 (Pan216_14600), dcd_3 (Pan216_42230).
* dTMP => Thymidine. dTMP + H2O <=> Thymidine + Orthophosphate (R01569, EC 3.1.3.5, 3.1.3.-). Catalysed by 5'-nucleotidase: nagD; 5'/3'-nucleotidase: surE_1, surE_2; pyrimidine 5'-nucleotidase: yjjG.
* dTTP => dTMP. dTTP + H2O <=> dTMP + Diphosphate (R11323, EC 3.6.1.-). Catalysed by nucleoside triphosphate pyrophosphatase: yhdE (Pan216_02670).
* Adenosine <=> Adenine. Adenosine + Orthophosphate <=> Adenine + alpha-D-Ribose 1-phosphate (R01561, EC 2.4.2.1). Catalysed by purine-nucleoside phosphorylase: punA_1, punA_2.
* Xanthine => Xanthosine 5'-phosphate. Xanthosine 5'-phosphate + Diphosphate <=> Xanthine + 5-Phospho-alpha-D-ribose 1-diphosphate (R02142, EC 2.4.2.8). Catalysed by hypoxanthine phosphoribosyltransferase: hpt.
* Xanthosine 5'-phosphate => Xanthosine. Xanthosine 5'-phosphate + H2O <=> Xanthosine + Orthophosphate (R02719, EC 3.1.3.5). Catalysed by 5'-nucleotidase: nagD; 5'/3'-nucleotidase: surE_1, surE_2.
* Xanthosine <=> Xanthine. Xanthosine + Orthophosphate <=> Xanthine + alpha-D-Ribose 1-phosphate (R02297, EC 2.4.2.1). Catalysed by purine-nucleoside phosphorylase: punA_1, punA_2.
* UTP => UMP. UTP + H2O <=> UMP + Diphosphate (R00662, EC 3.6.1.-). Catalysed by nucleoside triphosphate pyrophosphatase: yhdE.
* CTP => CMP. CTP + H2O <=> CMP + Diphosphate (R00515, EC 3.6.1.-). Catalysed by nucleoside triphosphate pyrophosphatase: yhdE.
* dIDP <=> dITP. ATP + dIDP <=> ADP + dITP (R03530, EC 2.7.4.6). Catalysed by nucleoside-diphosphate kinase: ndk.
* 2'-Deoxyinosine 5'-phosphate => Deoxyinosine. 2'-Deoxyinosine 5'-phosphate + H2O <=> Deoxyinosine + Orthophosphate (R12958, EC 3.1.3.5). Catalysed by 5'-nucleotidase: nagD; 5'/3'-nucleotidase: surE_1, surE_2.
* Deoxyinosine <=> Hypoxanthine. Deoxyinosine + Orthophosphate <=> Hypoxanthine + 2-Deoxy-D-ribose 1-phosphate (R02748, EC 2.4.2.1). Catalysed by purine-nucleoside phosphorylase: punA_1, punA_2.
* IDP <=> ITP. ATP + IDP <=> ADP + ITP (R00722, EC 2.7.4.6). Catalysed by nucleoside-diphosphate kinase: ndk.
* dAMP => Deoxyadenosine. dAMP + H2O <=> Deoxyadenosine + Orthophosphate (R02088, EC 3.1.3.5). Catalysed by 5'-nucleotidase: nagD; 5'/3'-nucleotidase: surE_1, surE_2.
* Deoxyadenosine <=> Adenine. Deoxyadenosine + Orthophosphate <=> Adenine + 2-Deoxy-D-ribose 1-phosphate (R02557, EC 2.4.2.1). Catalysed by purine-nucleoside phosphorylase: punA_1, punA_2.

Name of this pathway: Nucleotide metabolism - Kolteria novifilia
KEGG pathway knv01232
Class: Pathway map

[Modules complete in this genome]
* Adenine ribonucleotide biosynthesis, IMP => ADP,ATP (M00049)
* Pyrimidine ribonucleotide biosynthesis, UMP => UDP/UTP,CDP/CTP (M00052)
